One subsystem of AGORA2 Salmonella enterica subsp enterica serovar Montevideo str IA 2010008286, a genome-scale metabolic model of Salmonella enterica subsp enterica serovar Montevideo str IA 2010008286, version 2.01: 10 reactions and 15 genes.

reaction | equation | compartment | EC | gene rule | PMID
Alanine Racemase | L-alanine <-> D-alanine | cytosol | 5.1.1.1 | 882868.3.78.peg or 882868.3.4158.peg | -
D-alanine--D-alanine ligase (EC 6.3.2.4) | 2 D-alanine + ATP -> ADP + D-Alanyl-D-alanine + proton + hydrogenphosphate | cytosol | 6.3.2.4 | - | -
D-Amino acid dehydrogenase | D-alanine + Flavin adenine dinucleotide oxidized + Water -> Flavin adenine dinucleotide reduced + Ammonium + Pyruvate | cytosol | 1.4.99.1 | SEEM8286_RS43215 | -
Argininosuccinate Lyase | N(omega)-(L-Arginino)succinate <-> L-arginine + Fumarate | cytosol | 4.3.2.1 | 882868.3.2808_26.peg or 882868.3.3516_25.peg | -
Argininosuccinate Synthase | L-aspartate + ATP + L-citrulline -> AMP + N(omega)-(L-Arginino)succinate + proton + Diphosphate | cytosol | 6.3.4.5 | 882868.3.832_23.peg | -
Asparagine Synthase (Glutamine-Hydrolysing) | L-aspartate + ATP + L-glutamine + Water -> AMP + L-asparagine + L-glutamate + proton + Diphosphate | cytosol | 6.3.5.4 | 882868.3.2315_11.peg | -
L-Asparagine Amidohydrolase / Cyanoamino Acid Metabolism / Nitrogen Metabolism Ec:3.5.1.1 Ec:3.5.1.38 | L-asparagine + Water -> L-aspartate + Ammonium | cytosol | 3.5.1.38 | 882868.3.1023_15.peg or 882868.3.1680_15.peg or 882868.3.3595_16.peg | -
asparagine synthetase | L-aspartate + ATP + Ammonium -> AMP + L-asparagine + proton + Diphosphate | cytosol | 6.3.1.1 | 882868.3.3080.peg | -
L-aspartase | L-aspartate -> Fumarate + Ammonium | cytosol | 4.3.1.1 | SEEM8286_RS24285 | -
Aspartate Transaminase | 2-Oxoglutarate + L-aspartate <-> L-glutamate + Oxaloacetate | cytosol | 2.6.1.1 | 882868.3.3324.peg or 882868.3.3894.peg or 882868.3.3940.peg | -

Subsystem: Alanine and aspartate metabolism